KBase model GCF_000732945.1: genome-scale metabolic model of Corynebacterium atypicum

The model has 894 reactions, 876 metabolites and 509 genes. Metabolites by compartment: cytosol 793, extracellular space 83.
The model file names no subsystems; reactions are grouped by the subsystem or pathway that their identifiers have in BiGG, VMH, KEGG or MetaCyc, so a group may be only a fragment of its pathway.

Subsystems (reactions, genes):
- Reactions with no subsystem: 182, 149
- Exchange and demand reactions: 84, 0
- Transport: 50, 29
- Purine metabolism: 41, 37
- Glycerophospholipid metabolism: 30, 7
- Transport, Inner Membrane: 25, 18
- Pyrimidine metabolism: 24, 24
- Porphyrin and chlorophyll metabolism: 22, 14
- Glycine, serine and threonine metabolism: 19, 26
- Phenylalanine, tyrosine and tryptophan biosynthesis: 19, 15
- Lipopolysaccharide biosynthesis: 18, 0
- Arginine and proline metabolism: 16, 8
- Glycolysis / Gluconeogenesis: 15, 14
- Ubiquinone and other terpenoid-quinone biosynthesis: 14, 6
- Folate biosynthesis: 13, 6
- Terpenoid backbone biosynthesis: 13, 9
- Fatty acid biosynthesis: 13, 7
- Pantothenate and CoA biosynthesis: 11, 6
- Alanine, aspartate and glutamate metabolism: 11, 12
- Pentose phosphate pathway: 11, 10
- Histidine metabolism: 10, 10
- Oxidative Phosphorylation: 10, 16
- Lipopolysaccharide Biosynthesis / Recycling: 10, 0
- Cysteine and methionine metabolism: 9, 11
- Riboflavin metabolism: 9, 5
- Nicotinate and nicotinamide metabolism: 9, 7
- Inorganic Ion Transport and Metabolism: 8, 15
- Valine, leucine and isoleucine biosynthesis: 8, 5
- Lysine biosynthesis: 8, 5
- Peptidoglycan biosynthesis: 7, 5
- Citrate cycle (TCA cycle): 7, 5
- Vitamin B6 metabolism: 7, 6
- Fatty acid elongation: 7, 1
- Starch and sucrose metabolism: 7, 7
- Valine, leucine and isoleucine degradation: 7, 3
- One carbon pool by folate: 6, 3
- Amino sugar and nucleotide sugar metabolism: 6, 6
- Galactose metabolism: 6, 9
- Pentose and glucuronate interconversions: 5, 4
- Thiamine metabolism: 5, 3
- Pyruvate metabolism: 4, 6
- Streptomycin biosynthesis: 4, 4
- Transport, extracellular: 4, 4
- Cofactor and Prosthetic Group Biosynthesis: 4, 3
- Glyoxylate and dicarboxylate metabolism: 4, 7
- Carotenoid biosynthesis: 3, 1
- Methane metabolism: 3, 3
- Tyrosine metabolism: 3, 3
- Fructose and mannose metabolism: 3, 3
- Propanoate metabolism: 3, 4
- Citric Acid Cycle: 3, 3
- D-Glutamine and D-glutamate metabolism: 3, 3
- beta-Alanine metabolism: 3, 4
- Cysteine Metabolism: 2, 2
- Taurine and hypotaurine metabolism: 2, 2
- Transport, Vacuolar: 2, 2
- Fatty Acid Degradation: 2, 1
- Carbon fixation in photosynthetic organisms: 2, 2
- superpathway of chorismate metabolism: 2, 1
- Lysine degradation: 2, 1
- Glutathione metabolism: 2, 5
- adenosylcobalamin biosynthesis II (aerobic): 2, 2
- D-Alanine metabolism: 2, 1
- aerobic respiration I (cytochrome c): 2, 3
- long-chain fatty acid activation: 2, 4
- Lipid A-core biosynthesis (E. coli K-12): 2, 0
- Fatty acid synthesis: 2, 0
- (aminomethyl)phosphonate degradation: 1, 1
- Purine and Pyrimidine Biosynthesis: 1, 1
- Teichoic acid biosynthesis: 1, 1
- Peptidoglycan Metabolism: 1, 2
- Lipoic acid metabolism: 1, 1
- superoxide radicals degradation: 1, 1
- TCA cycle VII (acetate-producers): 1, 1
- Nitrogen metabolism: 1, 1
- heterolactic fermentation: 1, 1
- ATP biosynthesis: 1, 5
- Butanoate metabolism: 1, 4
- ophiobolin F biosynthesis: 1, 1
- Synthesis and degradation of ketone bodies: 1, 1
- enterobacterial common antigen biosynthesis: 1, 1
- Quinone Biosynthesis: 1, 1
- Selenocompound metabolism: 1, 1
- pyruvate to cytochrome bo oxidase electron transfer: 1, 1
- Carbon fixation pathways in prokaryotes: 1, 2
- Channel-type facilitator: 1, 2
- trehalose biosynthesis I: 1, 1
- Nucleotide Metabolism: 1, 1
- superpathway of histidine, purine, and pyrimidine biosynthesis: 1, 1
- Respiration: 1, 1
- sedoheptulose bisphosphate bypass: 1, 1
- superpathway of purine nucleotides de novo biosynthesis II: 1, 1
- pentose phosphate pathway (oxidative branch) I: 1, 1
- Fatty acid activation: 1, 4
- Alternate Carbon Metabolism: 1, 1
- Glycerolipid metabolism: 1, 1
- Phenylalanine metabolism: 1, 1
- Valine, leucine, and isoleucine metabolism: 1, 0
- superpathway of (Kdo)2-lipid A biosynthesis: 1, 0
- L-lysine biosynthesis I: 1, 0
- Toluene degradation: 1, 0
- L-isoleucine degradation I: 1, 0
- Fatty Acid Metabolism: 1, 0
- Threonine and Lysine Metabolism: 1, 0
- Sulfur metabolism: 1, 0
- Lipids: 1, 0
- L-leucine degradation I: 1, 0

Biomass reaction GramNegativeBiomass auto biomass: 35.5403 H2O + 40.1102 ATP + 0.00309647 NAD + 0.00309647 NADP + 0.00309647 CoA + 0.00309647 FAD + 0.00309647 Pyridoxal phosphate + 0.00309647 S-Adenosyl-L-methionine + 0.219088 L-Glutamate + 0.00309647 Heme + 0.00309647 Mn2+ + 0.50987 Glycine + 0.00309647 Zn2+ + 0.427934 L-Alanine + 0.135407 GTP + 0.285438 L-Lysine + 0.200831 L-Aspartate + 0.00309647 GSH + 0.00309647 Sulfate + 0.246697 L-Arginine + 0.0841036 CTP + 0.219088 L-Glutamine + 0.179456 L-Serine + 0.00309647 TPP + 0.00309647 Cu2+ + 0.127801 L-Methionine + 0.0908319 UTP + 0.00309647 Ca2+ + 0.0472019 L-Tryptophan + 0.154519 L-Phenylalanine + 0.120677 L-Tyrosine + 0.0761465 L-Cysteine + 0.00309647 Tetrahydrofolate + 0.00309647 Cl- + 0.375389 L-Leucine + 0.0110845 dATP + 0.00309647 Putrescine + 0.0792636 L-Histidine + 0.184355 L-Proline + 0.200831 L-Asparagine + 0.00309647 Co2+ + 0.352233 L-Valine + 0.211073 L-Threonine + 0.00309647 Calomide + 0.00309647 10-Formyltetrahydrofolate + 0.00309647 K+ + 0.00309647 Riboflavin + 0.0209517 dGTP + 0.00309647 Mg + 0.00309647 Spermidine + 0.241799 L-Isoleucine + 0.00309647 5-Methyltetrahydrofolate + 0.0209517 dCTP + 0.0110845 TTP + 0.00309647 Siroheme + 0.0250106 Bactoprenyl diphosphate + 0.00309647 Fe2+ + 0.00309647 fe3 + 0.00309647 ACP + 0.00309647 2-Demethylmenaquinone 8 + 0.0250106 core oligosaccharide lipid A + 0.00309647 Menaquinone 8 + 0.010648 phosphatidylethanolamine dioctadecanoyl + 0.010648 Phosphatidylglycerol dioctadecanoyl + 0.00309647 Ubiquinone-8 + 0.0250106 Peptidoglycan polymer (n subunits) + 0.010648 Diisoheptadecanoylphosphatidylethanolamine + 0.010648 Dianteisoheptadecanoylphosphatidylethanolamine + 0.010648 Diisoheptadecanoylphosphatidylglycerol + 0.010648 Dianteisoheptadecanoylphosphatidylglycerol + 0.010648 Stearoylcardiolipin (B. subtilis) + 0.010648 Isoheptadecanoylcardiolipin (B. subtilis) + 0.010648 Anteisoheptadecanoylcardiolipin (B. subtilis) + Protein biosynthesis + DNA replication + RNA transcription => 40 ADP + 39.9969 Phosphate + 0.484591 PPi + 40 H+ + 0.00309647 Dimethylbenzimidazole + 0.00309647 Cobinamide + Biomass + 0.00309647 apo-ACP + 0.0250106 Peptidoglycan polymer (n-1 subunits)